A KEGG organism pathway
Organism: Populus nigra (Lombardy poplar) (Eukaryotes > Plants > Eudicots > Willow family) (part 2 of 5)
The steps and any description are KEGG's general ones. This genome's genes are matched to them by orthology.

[Reaction sequence 12]
3. L-Aspartate 4-semialdehyde <=> (2S,4S)-4-Hydroxy-2,3,4,5-tetrahydrodipicolinate. L-Aspartate 4-semialdehyde + Pyruvate <=> (2S,4S)-4-Hydroxy-2,3,4,5-tetrahydrodipicolinate + H2O (R10147, EC 4.3.3.7). Catalysed by 4-hydroxy-tetrahydrodipicolinate synthase: 133682820, 133692353.
4. (2S,4S)-4-Hydroxy-2,3,4,5-tetrahydrodipicolinate <=> 2,3,4,5-Tetrahydrodipicolinate. 2,3,4,5-Tetrahydrodipicolinate + NAD+ + H2O <=> (2S,4S)-4-Hydroxy-2,3,4,5-tetrahydrodipicolinate + NADH + H+ (R04198, EC 1.17.1.8). Catalysed by 4-hydroxy-tetrahydrodipicolinate reductase: 133672735. Alternatively: 2,3,4,5-Tetrahydrodipicolinate + NADP+ + H2O <=> (2S,4S)-4-Hydroxy-2,3,4,5-tetrahydrodipicolinate + NADPH + H+ (R04199, EC 1.17.1.8). Catalysed by 4-hydroxy-tetrahydrodipicolinate reductase: 133672735.
5. 2,3,4,5-Tetrahydrodipicolinate <=> LL-2,6-Diaminoheptanedioate. LL-2,6-Diaminoheptanedioate + 2-Oxoglutarate <=> 2,3,4,5-Tetrahydrodipicolinate + L-Glutamate + H2O (R07613, EC 2.6.1.83). Catalysed by LL-diaminopimelate aminotransferase: 133672636, 133679661, 133691544, 133693952.
6. LL-2,6-Diaminoheptanedioate <=> meso-2,6-Diaminoheptanedioate (R02735, EC 5.1.1.7). Catalysed by diaminopimelate epimerase: 133677436, 133688488.
7. meso-2,6-Diaminoheptanedioate <=> L-Lysine. meso-2,6-Diaminoheptanedioate <=> L-Lysine + CO2 (R00451, EC 4.1.1.20). Catalysed by diaminopimelate decarboxylase: 133680518, 133698136.

[Reaction sequence 13]
1. D-Fructose 6-phosphate <=> D-Mannose 6-phosphate. D-Mannose 6-phosphate <=> D-Fructose 6-phosphate (R00772, EC 5.3.1.8). Catalysed by mannose-6-phosphate isomerase: 133671535, 133699869.
2. D-Mannose 6-phosphate <=> D-Mannose 1-phosphate (R01818, EC 5.4.2.8). Catalysed by phosphomannomutase: 133682628, 133682629.
3. D-Mannose 1-phosphate <=> GDP-mannose. GTP + D-Mannose 1-phosphate <=> Diphosphate + GDP-mannose (R00885, EC 2.7.7.13). Catalysed by mannose-1-phosphate guanylyltransferase: 133676206, 133678736, 133688301, 133695845, 133704142, 133705669.
4. GDP-mannose <=> GDP-L-galactose (R00889, EC 5.1.3.18). Catalysed by GDP-D-mannose 3', 5'-epimerase: 133669184, 133694763.
5. GDP-L-galactose <=> beta-L-Galactose 1-phosphate. GDP-L-galactose + D-Mannose 1-phosphate <=> beta-L-Galactose 1-phosphate + GDP-mannose (R07678, EC 2.7.7.69). Catalysed by GDP-L-galactose phosphorylase: 133670406, 133686292, 133703034.
6. beta-L-Galactose 1-phosphate <=> L-Galactose. beta-L-Galactose 1-phosphate + H2O <=> L-Galactose + Orthophosphate (R07674, EC 3.1.3.93). Catalysed by inositol-phosphate phosphatase / L-galactose 1-phosphate phosphatase: 133677440, 133689730; inositol-phosphate phosphatase / L-galactose 1-phosphate phosphatase / histidinol-phosphatase: 133680276.
7. L-Galactose <=> L-Galactono-1,4-lactone. L-Galactose + NAD+ <=> L-Galactono-1,4-lactone + NADH + H+ (R07675, EC 1.1.1.316). Catalysed by L-galactose dehydrogenase: 133680486, 133680934.
8. L-Galactono-1,4-lactone <=> Ascorbate. L-Galactono-1,4-lactone + 2 Ferricytochrome c <=> Ascorbate + 2 Ferrocytochrome c + 2 H+ (R00640, EC 1.3.2.3). Catalysed by L-galactono-1,4-lactone dehydrogenase: 133677469.

[Reaction sequence 14]
1. Geranylgeranyl diphosphate <=> ent-Copalyl diphosphate (R02068, EC 5.5.1.13). Catalysed by ent-copalyl diphosphate synthase: 133691656, 133694214.
2. ent-Copalyl diphosphate <=> ent-Kaurene. ent-Copalyl diphosphate <=> ent-Kaurene + Diphosphate (R05092, EC 4.2.3.19). Catalysed by ent-kaurene synthase: 133704731.
3. ent-Kaurene <=> Kaur-16-en-18-ol. ent-Kaurene + [Reduced NADPH---hemoprotein reductase] + Oxygen <=> Kaur-16-en-18-ol + [Oxidized NADPH---hemoprotein reductase] + H2O (R06291, EC 1.14.14.86). Catalysed by ent-kaurene oxidase: 133691810.
4. Kaur-16-en-18-ol <=> Kaur-16-en-18-al. Kaur-16-en-18-ol + [Reduced NADPH---hemoprotein reductase] + Oxygen <=> Kaur-16-en-18-al + [Oxidized NADPH---hemoprotein reductase] + 2 H2O (R06292, EC 1.14.14.86). Catalysed by ent-kaurene oxidase: 133691810.
5. Kaur-16-en-18-al <=> Kaur-16-en-18-oic acid. Kaur-16-en-18-al + [Reduced NADPH---hemoprotein reductase] + Oxygen <=> Kaur-16-en-18-oic acid + [Oxidized NADPH---hemoprotein reductase] + H2O (R06293, EC 1.14.14.86). Catalysed by ent-kaurene oxidase: 133691810.
6. Kaur-16-en-18-oic acid <=> ent-7alpha-Hydroxykaur-16-en-19-oic acid. Kaur-16-en-18-oic acid + [Reduced NADPH---hemoprotein reductase] + Oxygen <=> ent-7alpha-Hydroxykaur-16-en-19-oic acid + [Oxidized NADPH---hemoprotein reductase] + H2O (R06294, EC 1.14.14.107). Catalysed by ent-kaurenoic acid monooxygenase: 133669310, 133682529.
7. ent-7alpha-Hydroxykaur-16-en-19-oic acid <=> Gibberellin A12 aldehyde. ent-7alpha-Hydroxykaur-16-en-19-oic acid + [Reduced NADPH---hemoprotein reductase] + Oxygen <=> Gibberellin A12 aldehyde + [Oxidized NADPH---hemoprotein reductase] + 2 H2O (R06295, EC 1.14.14.107). Catalysed by ent-kaurenoic acid monooxygenase: 133669310, 133682529.
8. Gibberellin A12 aldehyde <=> Gibberellin A12. Gibberellin A12 aldehyde + [Reduced NADPH---hemoprotein reductase] + Oxygen <=> Gibberellin A12 + [Oxidized NADPH---hemoprotein reductase] + H2O (R06297, EC 1.14.14.107). Catalysed by ent-kaurenoic acid monooxygenase: 133669310, 133682529.

[Reaction sequence 15]
1. Gibberellin A12 <=> Gibberellin A15 open lactone. Gibberellin A12 + 2-Oxoglutarate + Oxygen <=> Gibberellin A15 open lactone + Succinate + CO2 (R06322, EC 1.14.11.12). Catalysed by gibberellin-44 dioxygenase: 133673521, 133675161, 133678946, 133683130, 133690670, 133693396, 133693415, 133693470.
2. Gibberellin A15 open lactone <=> Gibberellin A24. Gibberellin A15 open lactone + 2-Oxoglutarate + Oxygen <=> Gibberellin A24 + Succinate + CO2 + H2O (R06323, EC 1.14.11.12). Catalysed by gibberellin-44 dioxygenase: 133673521, 133675161, 133678946, 133683130, 133690670, 133693396, 133693415, 133693470.
3. Gibberellin A24 <=> Gibberellin A9. Gibberellin A24 <=> Gibberellin A9 + CO2 (R06326, EC 1.14.11.12). Catalysed by gibberellin-44 dioxygenase: 133673521, 133675161, 133678946, 133683130, 133690670, 133693396, 133693415, 133693470.
4. Gibberellin A9 <=> Gibberellin A4. Gibberellin A9 + 2-Oxoglutarate + Oxygen <=> Gibberellin A4 + Succinate + CO2 (R06336, EC 1.14.11.15). Catalysed by gibberellin 3beta-dioxygenase: 133674457, 133688986, 133693105, 133701190.
5. New starting compound: Gibberellin A53 <=> Gibberellin A44 diacid. Gibberellin A53 + 2-Oxoglutarate + Oxygen <=> Gibberellin A44 diacid + Succinate + CO2 (R05097, EC 1.14.11.12). Catalysed by gibberellin-44 dioxygenase: 133673521, 133675161, 133678946, 133683130, 133690670, 133693396, 133693415, 133693470.
6. Gibberellin A44 diacid <=> Gibberellin A19. Gibberellin A44 diacid + 2-Oxoglutarate + Oxygen <=> Gibberellin A19 + Succinate + CO2 + H2O (R03806, EC 1.14.11.12). Catalysed by gibberellin-44 dioxygenase: 133673521, 133675161, 133678946, 133683130, 133690670, 133693396, 133693415, 133693470.
7. Gibberellin A19 <=> Gibberellin A20. Gibberellin A19 + 2 2-Oxoglutarate + 2 Oxygen <=> Gibberellin A20 + 3 CO2 + 2 Succinate + H2O (R03807, EC 1.14.11.12). Catalysed by gibberellin-44 dioxygenase: 133673521, 133675161, 133678946, 133683130, 133690670, 133693396, 133693415, 133693470.
8. Gibberellin A20 <=> Gibberellin A1. Gibberellin A20 + 2-Oxoglutarate + Oxygen <=> Gibberellin A1 + Succinate + CO2 (R03009, EC 1.14.11.15). Catalysed by gibberellin 3beta-dioxygenase: 133674457, 133688986, 133693105, 133701190.

[Reaction sequence 16]
1. Phosphoenolpyruvate + D-Erythrose 4-phosphate <=> 2-Dehydro-3-deoxy-D-arabino-heptonate 7-phosphate. Phosphoenolpyruvate + D-Erythrose 4-phosphate + H2O <=> 2-Dehydro-3-deoxy-D-arabino-heptonate 7-phosphate + Orthophosphate (R01826, EC 2.5.1.54). Catalysed by 3-deoxy-7-phosphoheptulonate synthase: 133672395, 133673946, 133691207, 133693751, 133693926.
2. 2-Dehydro-3-deoxy-D-arabino-heptonate 7-phosphate <=> 3-Dehydroquinate. 2-Dehydro-3-deoxy-D-arabino-heptonate 7-phosphate <=> 3-Dehydroquinate + Orthophosphate (R03083, EC 4.2.3.4). Catalysed by 3-dehydroquinate synthase: 133694649.
3. 3-Dehydroquinate <=> 3-Dehydroshikimate. 3-Dehydroquinate <=> 3-Dehydroshikimate + H2O (R03084, EC 4.2.1.10). Catalysed by 3-dehydroquinate dehydratase / shikimate dehydrogenase: 133669455, 133669456, 133682161, 133694702, 133697269.
4. 3-Dehydroshikimate <=> Shikimate. Shikimate + NADP+ <=> 3-Dehydroshikimate + NADPH + H+ (R02413, EC 1.1.1.25). Catalysed by 3-dehydroquinate dehydratase / shikimate dehydrogenase: 133669455, 133669456, 133682161, 133694702, 133697269.
5. Shikimate <=> Shikimate 3-phosphate. ATP + Shikimate <=> ADP + Shikimate 3-phosphate (R02412, EC 2.7.1.71). Catalysed by shikimate kinase: 133672909, 133693879.
6. Shikimate 3-phosphate <=> 5-O-(1-Carboxyvinyl)-3-phosphoshikimate. Phosphoenolpyruvate + Shikimate 3-phosphate <=> Orthophosphate + 5-O-(1-Carboxyvinyl)-3-phosphoshikimate (R03460, EC 2.5.1.19). Catalysed by 3-phosphoshikimate 1-carboxyvinyltransferase: 133683079, 133692041.
7. 5-O-(1-Carboxyvinyl)-3-phosphoshikimate <=> Chorismate. 5-O-(1-Carboxyvinyl)-3-phosphoshikimate <=> Chorismate + Orthophosphate (R01714, EC 4.2.3.5). Catalysed by chorismate synthase: 133697575, 133704132.

[Reaction sequence 17 (genes listed for only part of it)]
1. Campesterol <=> 22alpha-Hydroxy-campesterol. Campesterol + Oxygen + [Reduced NADPH---hemoprotein reductase] <=> 22alpha-Hydroxy-campesterol + [Oxidized NADPH---hemoprotein reductase] + H2O (R07445, EC 1.14.14.178). Catalysed by steroid 22S-hydroxylase: 133672985, 133694172; steroid 22S-hydroxylase: 133682741, 133686308.
2. 22alpha-Hydroxy-campesterol <=> (22S)-22-Hydroxycampest-4-en-3-one. 22alpha-Hydroxy-campesterol + [Reduced NADPH---hemoprotein reductase] + Oxygen <=> (22S)-22-Hydroxycampest-4-en-3-one + [Oxidized NADPH---hemoprotein reductase] + 2 H2O (R07446, EC 1.14.19.79). Catalysed by 3beta,22alpha-dihydroxysteroid 3-dehydrogenase: 133695635, 133704919.
3. (22S)-22-Hydroxycampest-4-en-3-one <=> 22alpha-Hydroxy-5alpha-campestan-3-one. (22S)-22-Hydroxycampest-4-en-3-one + NADPH + H+ <=> 22alpha-Hydroxy-5alpha-campestan-3-one + NADP+ (R07447, EC 1.3.1.22). Catalysed by steroid 5-alpha-reductase: 133669097, 133677053, 133695285.
4. 22alpha-Hydroxy-5alpha-campestan-3-one <=> 3-Dehydro-6-deoxoteasterone. 22alpha-Hydroxy-5alpha-campestan-3-one + [Reduced NADPH---hemoprotein reductase] + Oxygen <=> 3-Dehydro-6-deoxoteasterone + [Oxidized NADPH---hemoprotein reductase] + H2O (R07791, EC 1.14.14.147). Catalysed by 3-epi-6-deoxocathasterone 23-monooxygenase: 133672776; 3-epi-6-deoxocathasterone 23-monooxygenase: 133695780, 133701085.
5. 3-Dehydro-6-deoxoteasterone => 6-Deoxotyphasterol. Reaction R07473. No gene is listed for this step.
6. 6-Deoxotyphasterol <=> 6-Deoxocastasterone. 6-Deoxotyphasterol + NADPH + H+ + Oxygen <=> 6-Deoxocastasterone + NADP+ + H2O (R07474, EC 1.14.-.-). Catalysed by typhasterol/6-deoxotyphasterol 2alpha-hydroxylase: 133690547, 133701931.
7. 6-Deoxocastasterone <=> 6alpha-Hydroxycastasterone. 6-Deoxocastasterone + Oxygen + [Reduced NADPH---hemoprotein reductase] <=> 6alpha-Hydroxycastasterone + H2O + [Oxidized NADPH---hemoprotein reductase] (R07450, EC 1.14.14.179). Catalysed by brassinosteroid 6-oxygenase: 133670623, 133696644, 133698949.
8. 6alpha-Hydroxycastasterone <=> Castasterone. 6alpha-Hydroxycastasterone + Oxygen + [Reduced NADPH---hemoprotein reductase] <=> Castasterone + 2 H2O + [Oxidized NADPH---hemoprotein reductase] (R07451, EC 1.14.14.179). Catalysed by brassinosteroid 6-oxygenase: 133670623, 133696644, 133698949.

[Reaction sequence 18]
1. Acetyl-CoA <=> Acetoacetyl-CoA. 2 Acetyl-CoA <=> CoA + Acetoacetyl-CoA (R00238, EC 2.3.1.16, 2.3.1.9). Catalysed by acetyl-CoA C-acetyltransferase: 133683163, 133689126; acetyl-CoA acyltransferase 1: 133680866, 133692535, 133692559, 133701467.
2. Acetoacetyl-CoA + Acetyl-CoA <=> (S)-3-Hydroxy-3-methylglutaryl-CoA. (S)-3-Hydroxy-3-methylglutaryl-CoA + CoA <=> Acetyl-CoA + H2O + Acetoacetyl-CoA (R01978, EC 2.3.3.10). Catalysed by hydroxymethylglutaryl-CoA synthase: 133680999, 133701816.
3. (S)-3-Hydroxy-3-methylglutaryl-CoA <=> (R)-Mevalonate. (R)-Mevalonate + CoA + 2 NADP+ <=> (S)-3-Hydroxy-3-methylglutaryl-CoA + 2 NADPH + 2 H+ (R02082, EC 1.1.1.34). Catalysed by hydroxymethylglutaryl-CoA reductase (NADPH): 133679553, 133691539, 133694789, 133696353, 133699780, 133702972.
4. (R)-Mevalonate <=> (R)-5-Phosphomevalonate. ATP + (R)-Mevalonate <=> ADP + (R)-5-Phosphomevalonate (R02245, EC 2.7.1.36). Catalysed by mevalonate kinase: 133670220, 133694812.
5. (R)-5-Phosphomevalonate <=> (R)-5-Diphosphomevalonate. ATP + (R)-5-Phosphomevalonate <=> ADP + (R)-5-Diphosphomevalonate (R03245, EC 2.7.4.2). Catalysed by phosphomevalonate kinase: 133675336, 133702142.
6. (R)-5-Diphosphomevalonate <=> Isopentenyl diphosphate. ATP + (R)-5-Diphosphomevalonate <=> ADP + Orthophosphate + Isopentenyl diphosphate + CO2 (R01121, EC 4.1.1.33). Catalysed by diphosphomevalonate decarboxylase: 133697429, 133705555.
7. Isopentenyl diphosphate <=> Dimethylallyl diphosphate. Reaction R01123 (133668568), as in step 8 of reaction sequence 11.

[Reaction sequence 19]
1. Chorismate <=> Anthranilate. Chorismate + Ammonia <=> Anthranilate + Pyruvate + H2O (R00985, EC 4.1.3.27). Catalysed by anthranilate synthase component I: 133680524, 133694010, 133695722; anthranilate synthase component II: 133696536, 133705898. Alternatively: Chorismate + L-Glutamine <=> Anthranilate + Pyruvate + L-Glutamate (R00986, EC 4.1.3.27). Catalysed by anthranilate synthase component I: 133680524, 133694010, 133695722; anthranilate synthase component II: 133696536, 133705898.
2. Anthranilate <=> N-(5-Phospho-D-ribosyl)anthranilate. N-(5-Phospho-D-ribosyl)anthranilate + Diphosphate <=> Anthranilate + 5-Phospho-alpha-D-ribose 1-diphosphate (R01073, EC 2.4.2.18). Catalysed by anthranilate phosphoribosyltransferase: 133677775.
3. N-(5-Phospho-D-ribosyl)anthranilate <=> 1-(2-Carboxyphenylamino)-1-deoxy-D-ribulose 5-phosphate (R03509, EC 5.3.1.24). Catalysed by phosphoribosylanthranilate isomerase: 133680753, 133704908.
4. 1-(2-Carboxyphenylamino)-1-deoxy-D-ribulose 5-phosphate <=> Indoleglycerol phosphate. 1-(2-Carboxyphenylamino)-1-deoxy-D-ribulose 5-phosphate <=> Indoleglycerol phosphate + CO2 + H2O (R03508, EC 4.1.1.48). Catalysed by indole-3-glycerol phosphate synthase: 133683174.
5. Indoleglycerol phosphate <=> L-Tryptophan. L-Serine + Indoleglycerol phosphate <=> L-Tryptophan + D-Glyceraldehyde 3-phosphate + H2O (R02722, EC 4.2.1.20). Catalysed by tryptophan synthase alpha chain: 133691241, 133693724; tryptophan synthase beta chain: 133680894, 133702557, 133703881; tryptophan synthase beta chain: 133670518.

[Reaction sequence 20]
1. Acetyl-CoA + Oxaloacetate <=> Citrate. Citrate + CoA <=> Acetyl-CoA + H2O + Oxaloacetate (R00351, EC 2.3.3.1). Catalysed by citrate synthase: 133674222, 133677467, 133683110.
2. Citrate <=> cis-Aconitate. Citrate <=> cis-Aconitate + H2O (R01325, EC 4.2.1.3). Catalysed by aconitate hydratase: 133673508, 133682502, 133692482, 133694007.
3. cis-Aconitate <=> Isocitrate. Isocitrate <=> cis-Aconitate + H2O (R01900, EC 4.2.1.3). Catalysed by aconitate hydratase: 133673508, 133682502, 133692482, 133694007.
4. Isocitrate <=> Glyoxylate. Isocitrate <=> Succinate + Glyoxylate (R00479, EC 4.1.3.1). Catalysed by isocitrate/methylisocitrate lyase: 133671272, 133672429.
5. Acetyl-CoA + Glyoxylate <=> (S)-Malate. (S)-Malate + CoA <=> Acetyl-CoA + H2O + Glyoxylate (R00472, EC 2.3.3.9). Catalysed by malate synthase: 133676084.
6. (S)-Malate <=> Oxaloacetate. (S)-Malate + NAD+ <=> Oxaloacetate + NADH + H+ (R00342, EC 1.1.1.37). Catalysed by malate dehydrogenase: 133690728, 133691642, 133695842, 133705164; malate dehydrogenase: 133670497, 133671416, 133672924, 133673448, 133679076, 133680979, 133699758, 133700224, 133703142.

[Reaction sequence 21]
1. L-Aspartate <=> 4-Phospho-L-aspartate. Reaction R00480 (133681829, 133690869, 133668461, 133668964), as in step 1 of reaction sequence 12.
2. 4-Phospho-L-aspartate <=> L-Aspartate 4-semialdehyde. Reaction R02291 (133696913, 133704159), as in step 2 of reaction sequence 12.
3. L-Aspartate 4-semialdehyde <=> L-Homoserine. L-Homoserine + NAD+ <=> L-Aspartate 4-semialdehyde + NADH + H+ (R01773, EC 1.1.1.3). Catalysed by bifunctional aspartokinase / homoserine dehydrogenase 1: 133668461, 133668964. Alternatively: L-Homoserine + NADP+ <=> L-Aspartate 4-semialdehyde + NADPH + H+ (R01775, EC 1.1.1.3). Catalysed by bifunctional aspartokinase / homoserine dehydrogenase 1: 133668461, 133668964.
4. L-Homoserine <=> O-Phospho-L-homoserine. ATP + L-Homoserine <=> ADP + O-Phospho-L-homoserine (R01771, EC 2.7.1.39). Catalysed by homoserine kinase: 133680280, 133699874.
5. O-Phospho-L-homoserine <=> L-Threonine. O-Phospho-L-homoserine + H2O <=> L-Threonine + Orthophosphate (R01466, EC 4.2.3.1). Catalysed by threonine synthase: 133670245, 133701871.

[Reaction sequence 22]
1. L-Phenylalanine <=> trans-Cinnamate. Reaction R00697 (133677693, 133690046, 133695775, 133695951, 133704474), as in step 1 of reaction sequence 3.
2. trans-Cinnamate <=> 4-Coumarate. Reaction R02253 (133669123, 133674605, 133706363), as in step 2 of reaction sequence 3.
3. 4-Coumarate <=> p-Coumaroyl-CoA. Reaction R01616 (133668402, 133670952, 133671392, 133673728, 133675718, 133678603, 133678671, 133678672, 133681050, 133687059, 133687901, 133699457, 133700527, 133701349), as in step 4 of reaction sequence 3.
4. p-Coumaroyl-CoA <=> Naringenin chalcone. p-Coumaroyl-CoA + 3 Malonyl-CoA <=> Naringenin chalcone + 4 CoA + 3 CO2 (R01613, EC 2.3.1.74). Catalysed by chalcone synthase: 133678369, 133680869, 133680870, 133681977, 133701260, 133701261, 133701262.
5. Naringenin chalcone <=> Naringenin. Naringenin <=> Naringenin chalcone (R02446, EC 5.5.1.6). Catalysed by chalcone isomerase: 133706174.

[Reaction sequence 23]
1. 9'-cis-Neoxanthin <=> Xanthoxin. 9'-cis-Neoxanthin + Oxygen <=> Xanthoxin + C25-Allenic-apo-aldehyde (R06952, EC 1.13.11.51). Catalysed by 9-cis-epoxycarotenoid dioxygenase: 133668607, 133680227, 133690583, 133694778, 133700500, 133702732, 133702924.
2. New starting compound: 9-cis-Violaxanthin <=> Xanthoxin. 9-cis-Violaxanthin + Oxygen <=> Xanthoxin + C25-Epoxy-apo-aldehyde (R06953, EC 1.13.11.51). Catalysed by 9-cis-epoxycarotenoid dioxygenase: 133668607, 133680227, 133690583, 133694778, 133700500, 133702732, 133702924.
3. Xanthoxin <=> Abscisic aldehyde. Xanthoxin + NAD+ <=> Abscisic aldehyde + NADH + H+ (R06954, EC 1.1.1.288). Catalysed by xanthoxin dehydrogenase: 133681164.
4. Abscisic aldehyde <=> Abscisate. Abscisic aldehyde + H2O + Oxygen <=> Abscisate + Hydrogen peroxide (R06957, EC 1.2.3.14). Catalysed by abscisic-aldehyde oxidase: 133679973, 133680645, 133699969.

[Reaction sequence 24]
1. 3-Methyl-2-oxobutanoic acid + Acetyl-CoA <=> alpha-Isopropylmalate. alpha-Isopropylmalate + CoA <=> Acetyl-CoA + 3-Methyl-2-oxobutanoic acid + H2O (R01213, EC 2.3.3.13). Catalysed by 2-isopropylmalate synthase: 133694610.
2. alpha-Isopropylmalate <=> (2R,3S)-3-Isopropylmalate. alpha-Isopropylmalate <=> 2-Isopropylmaleate + H2O (R03968, EC 4.2.1.33). Catalysed by 3-isopropylmalate/(R)-2-methylmalate dehydratase large subunit: 133697436; 3-isopropylmalate/(R)-2-methylmalate dehydratase small subunit: 133701827. Then: (2R,3S)-3-Isopropylmalate <=> 2-Isopropylmaleate + H2O (R04001, EC 4.2.1.33). Catalysed by 3-isopropylmalate/(R)-2-methylmalate dehydratase large subunit: 133697436; 3-isopropylmalate/(R)-2-methylmalate dehydratase small subunit: 133701827.
3. (2R,3S)-3-Isopropylmalate => 4-Methyl-2-oxopentanoate. (2R,3S)-3-Isopropylmalate + NAD+ <=> (2S)-2-Isopropyl-3-oxosuccinate + NADH + H+ (R04426, EC 1.1.1.85). Catalysed by 3-isopropylmalate dehydrogenase: 133671332. Then: 4-Methyl-2-oxopentanoate + CO2 <=> (2S)-2-Isopropyl-3-oxosuccinate (R01652). Non-enzymatic.

[Reaction sequence 25]
1. Lycopene <=> delta-Carotene (R06963, EC 5.5.1.18). Catalysed by lycopene epsilon-cyclase: 133689664.
2. delta-Carotene <=> alpha-Carotene (R06962, EC 5.5.1.19). Catalysed by lycopene beta-cyclase: 133677480, 133690041.
3. alpha-Carotene <=> Zeinoxanthin. alpha-Carotene + 2 Reduced ferredoxin + H+ + Oxygen <=> Zeinoxanthin + 2 Oxidized ferredoxin + H2O (R07530, EC 1.14.15.24, 1.14.-.-). Catalysed by beta-carotene 3-hydroxylase: 133670480, 133681128, 133698714; beta-ring hydroxylase: 133668915.
4. Zeinoxanthin <=> Lutein. Zeinoxanthin + [Reduced NADPH---hemoprotein reductase] + Oxygen <=> Lutein + [Oxidized NADPH---hemoprotein reductase] + H2O (R07531, EC 1.14.14.158). Catalysed by carotenoid epsilon hydroxylase: 133688337.

[Reaction sequence 26]
1. Violaxanthin <=> Antheraxanthin. Violaxanthin + Ascorbate <=> Antheraxanthin + Dehydroascorbate + H2O (R07178, EC 1.23.5.1). Catalysed by violaxanthin de-epoxidase: 133669800.
2. Antheraxanthin <=> Zeaxanthin. Antheraxanthin + Ascorbate <=> Zeaxanthin + Dehydroascorbate + H2O (R07179, EC 1.23.5.1). Catalysed by violaxanthin de-epoxidase: 133669800.
3. Zeaxanthin <=> Antheraxanthin. Zeaxanthin + 2 Reduced ferredoxin + 2 H+ + Oxygen <=> Antheraxanthin + 2 Oxidized ferredoxin + H2O (R06946, EC 1.14.15.21). Catalysed by zeaxanthin epoxidase: 133673207, 133693423, 133698035.
4. Antheraxanthin <=> Violaxanthin. Antheraxanthin + 2 Reduced ferredoxin + 2 H+ + Oxygen <=> Violaxanthin + 2 Oxidized ferredoxin + H2O (R06947, EC 1.14.15.21). Catalysed by zeaxanthin epoxidase: 133673207, 133693423, 133698035.

[Reaction sequence 27]
1. Lycopene <=> gamma-Carotene (R05341, EC 5.5.1.19). Catalysed by lycopene beta-cyclase: 133677480, 133690041.
2. gamma-Carotene <=> beta-Carotene (R03824, EC 5.5.1.19). Catalysed by lycopene beta-cyclase: 133677480, 133690041.
3. beta-Carotene <=> beta-Cryptoxanthin. beta-Carotene + 2 Reduced ferredoxin + H+ + Oxygen <=> beta-Cryptoxanthin + 2 Oxidized ferredoxin + H2O (R07558, EC 1.14.15.24, 1.14.-.-). Catalysed by beta-carotene 3-hydroxylase: 133670480, 133681128, 133698714; beta-ring hydroxylase: 133668915.
4. beta-Cryptoxanthin <=> Zeaxanthin. beta-Cryptoxanthin + 2 Reduced ferredoxin + H+ + Oxygen <=> Zeaxanthin + 2 Oxidized ferredoxin + H2O (R07559, EC 1.14.15.24, 1.14.-.-). Catalysed by beta-carotene 3-hydroxylase: 133670480, 133681128, 133698714; beta-ring hydroxylase: 133668915.

[Reaction sequence 28]
1. L-Methionine <=> S-Adenosyl-L-methionine. Orthophosphate + Diphosphate + S-Adenosyl-L-methionine <=> ATP + L-Methionine + H2O (R00177, EC 2.5.1.6). Catalysed by S-adenosylmethionine synthetase: 133669758, 133681434, 133687928, 133690725, 133695928, 133704604.
2. S-Adenosyl-L-methionine <=> 1-Aminocyclopropane-1-carboxylate. S-Adenosyl-L-methionine <=> 1-Aminocyclopropane-1-carboxylate + 5'-Methylthioadenosine (R00179, EC 4.4.1.14). Catalysed by 1-aminocyclopropane-1-carboxylate synthase: 133673592, 133674851, 133683166, 133690357, 133690607; 1-aminocyclopropane-1-carboxylate synthase 1/2/6: 133692977, 133693597, 133700497.
3. 1-Aminocyclopropane-1-carboxylate <=> Ethylene. 1-Aminocyclopropane-1-carboxylate + Ascorbate + Oxygen <=> Ethylene + Cyanide ion + Dehydroascorbate + CO2 + 2 H2O (R07214, EC 1.14.17.4). Catalysed by aminocyclopropanecarboxylate oxidase: 133682698, 133688522, 133691244, 133691630, 133694131, 133699948, 133703230.

[Reaction sequence 29]
1. Dimethylallyl diphosphate + Isopentenyl diphosphate <=> Geranyl diphosphate. Dimethylallyl diphosphate + Isopentenyl diphosphate <=> Diphosphate + Geranyl diphosphate (R01658, EC 2.5.1.1). Catalysed by farnesyl diphosphate synthase: 133690160; geranylgeranyl diphosphate synthase, type II: 133670561, 133671629, 133672330, 133676302, 133680615, 133694967, 133698983, 133699921; geranyl diphosphate synthase: 133690076, 133697560.
2. Geranyl diphosphate + Isopentenyl diphosphate <=> trans,trans-Farnesyl diphosphate. Geranyl diphosphate + Isopentenyl diphosphate <=> Diphosphate + trans,trans-Farnesyl diphosphate (R02003, EC 2.5.1.10). Catalysed by farnesyl diphosphate synthase: 133690160; geranylgeranyl diphosphate synthase, type II: 133670561, 133671629, 133672330, 133676302, 133680615, 133694967, 133698983, 133699921.
3. trans,trans-Farnesyl diphosphate + Isopentenyl diphosphate <=> Geranylgeranyl diphosphate. trans,trans-Farnesyl diphosphate + Isopentenyl diphosphate <=> Diphosphate + Geranylgeranyl diphosphate (R02061, EC 2.5.1.29). Catalysed by geranylgeranyl diphosphate synthase, type II: 133670561, 133671629, 133672330, 133676302, 133680615, 133694967, 133698983, 133699921.

[Reaction sequence 30]
1. Chorismate <=> Prephenate (R01715, EC 5.4.99.5). Catalysed by chorismate mutase: 133671396, 133673914, 133696745.
2. Prephenate <=> L-Arogenate. Oxaloacetate + L-Arogenate <=> L-Aspartate + Prephenate (R01731, EC 2.6.1.78). Catalysed by bifunctional aspartate aminotransferase and glutamate/aspartate-prephenate aminotransferase: 133672487, 133695174.
3. L-Arogenate <=> L-Tyrosine. L-Arogenate + NADP+ <=> L-Tyrosine + CO2 + NADPH + H+ (R00733, EC 1.3.1.78). Catalysed by arogenate dehydrogenase (NADP+), plant: 133688644, 133696462, 133705651.

[Reaction sequence 31]
1. Naringenin <=> Dihydrokaempferol. Naringenin + 2-Oxoglutarate + Oxygen <=> Dihydrokaempferol + Succinate + CO2 (R02444, EC 1.14.11.9). Catalysed by naringenin 3-dioxygenase: 133694454, 133695417, 133706043.
2. Dihydrokaempferol <=> cis-3,4-Leucopelargonidin. cis-3,4-Leucopelargonidin + NADP+ <=> Dihydrokaempferol + NADPH + H+ (R03123, EC 1.1.1.219). Catalysed by bifunctional dihydroflavonol 4-reductase/flavanone 4-reductase: 133692256, 133695487.
3. cis-3,4-Leucopelargonidin <=> Pelargonidin. cis-3,4-Leucopelargonidin + 2-Oxoglutarate + Oxygen <=> Pelargonidin + Succinate + CO2 + 2 H2O (R04276, EC 1.14.20.4). Catalysed by anthocyanidin synthase: 133677023, 133702231.

[Reaction sequence 32]
1. L-Serine <=> O-Acetyl-L-serine. L-Serine + Acetyl-CoA <=> O-Acetyl-L-serine + CoA (R00586, EC 2.3.1.30). Catalysed by serine O-acetyltransferase: 133670078, 133675767, 133683492, 133693504.
2. O-Acetyl-L-serine + Hydrogen sulfide <=> L-Cysteine. O-Acetyl-L-serine + Hydrogen sulfide <=> L-Cysteine + Acetate (R00897, EC 2.5.1.47). Catalysed by cysteine synthase: 133669491, 133669959, 133669997, 133675511, 133693780, 133694059, 133694065, 133694964, 133694965; L-3-cyanoalanine synthase/ cysteine synthase: 133681958, 133692396.

[Reaction sequence 33]
1. Homogentisate + all-trans-Nonaprenyl diphosphate <=> 2-Methyl-6-solanyl-1,4-benzoquinol. Homogentisate + all-trans-Nonaprenyl diphosphate <=> 2-Methyl-6-solanyl-1,4-benzoquinol + Diphosphate + CO2 (R08782, EC 2.5.1.117). Catalysed by homogentisate solanesyltransferase: 133688191.
2. 2-Methyl-6-solanyl-1,4-benzoquinol <=> Plastoquinol-9. S-Adenosyl-L-methionine + 2-Methyl-6-solanyl-1,4-benzoquinol <=> S-Adenosyl-L-homocysteine + Plastoquinol-9 (R10709, EC 2.1.1.295). Catalysed by MPBQ/MSBQ methyltransferase: 133692182, 133695425, 133705617.

[Reaction sequence 34]
1. D-Ribulose 1,5-bisphosphate <=> 2-Phosphoglycolate + 3-Phospho-D-glycerate. D-Ribulose 1,5-bisphosphate + Oxygen <=> 3-Phospho-D-glycerate + 2-Phosphoglycolate (R03140, EC 4.1.1.39). Catalysed by ribulose-bisphosphate carboxylase small chain: 133671320, 133674104, 133699595.
2. 2-Phosphoglycolate <=> Glycolate. 2-Phosphoglycolate + H2O <=> Glycolate + Orthophosphate (R01334, EC 3.1.3.18). Catalysed by phosphoglycolate phosphatase: 133677368, 133698012, 133704894.
3. Glycolate + Oxygen <=> Glyoxylate + Hydrogen peroxide (R00475, EC 1.1.3.15). Catalysed by (S)-2-hydroxy-acid oxidase: 133675952, 133699493, 133702091, 133702093, 133703454.
4. Hydrogen peroxide <=> Oxygen. 2 Hydrogen peroxide <=> Oxygen + 2 H2O (R00009, EC 1.11.1.6). Catalysed by catalase: 133691243, 133694976, 133695452.
5. From the product of step 3: Glyoxylate + L-Glutamate <=> 2-Oxoglutarate + Glycine. Glycine + 2-Oxoglutarate <=> Glyoxylate + L-Glutamate (R00372, EC 2.6.1.4, 2.6.1.44). Catalysed by alanine-glyoxylate transaminase / (R)-3-amino-2-methylpropionate-pyruvate transaminase: 133672539, 133677458, 133688980; alanine-glyoxylate transaminase / serine-glyoxylate transaminase / serine-pyruvate transaminase: 133679869, 133705261; glutamate--glyoxylate aminotransferase: 133697272, 133704963.
- Alternative to step 5: Glyoxylate => Glycine. L-Alanine + Glyoxylate <=> Pyruvate + Glycine (R00369, EC 2.6.1.44). Catalysed by alanine-glyoxylate transaminase / (R)-3-amino-2-methylpropionate-pyruvate transaminase: 133672539, 133677458, 133688980; alanine-glyoxylate transaminase / serine-glyoxylate transaminase / serine-pyruvate transaminase: 133679869, 133705261; glutamate--glyoxylate aminotransferase: 133697272, 133704963.
6. Glycine <=> L-Serine. 5,10-Methylenetetrahydrofolate + Glycine + H2O <=> Tetrahydrofolate + L-Serine (R00945, EC 2.1.2.1). Catalysed by glycine hydroxymethyltransferase: 133670844, 133671240, 133681063, 133689308, 133692074, 133692451, 133694585, 133698026, 133705481.
7. L-Serine + Glyoxylate <=> Hydroxypyruvate + Glycine (R00588, EC 2.6.1.45). Catalysed by alanine-glyoxylate transaminase / serine-glyoxylate transaminase / serine-pyruvate transaminase: 133679869, 133705261.
8. Hydroxypyruvate <=> D-Glycerate. D-Glycerate + NAD+ <=> Hydroxypyruvate + NADH + H+ (R01388, EC 1.1.1.29, 1.1.1.81). Catalysed by glycerate dehydrogenase: 133698369; glyoxylate/hydroxypyruvate reductase: 133676997, 133681882, 133691610, 133700752. Alternatively: D-Glycerate + NADP+ <=> Hydroxypyruvate + NADPH + H+ (R01392, EC 1.1.1.79, 1.1.1.81). Catalysed by glyoxylate/hydroxypyruvate reductase: 133676997, 133681882, 133691610, 133700752; glyoxylate/succinic semialdehyde reductase: 133681798, 133701795.
9. D-Glycerate <=> 3-Phospho-D-glycerate. ATP + D-Glycerate <=> ADP + 3-Phospho-D-glycerate (R01514, EC 2.7.1.31). Catalysed by D-glycerate 3-kinase: 133672043, 133700370.
10. From the product of step 7: Glycine <=> Ammonia. Glycine + Tetrahydrofolate + NAD+ <=> 5,10-Methylenetetrahydrofolate + Ammonia + CO2 + NADH + H+ (R01221, EC 1.4.1.27). Catalysed by glycine cleavage system P protein (glycine dehydrogenase): 133687792; dihydrolipoyl dehydrogenase: 133695684, 133704519, 133705870; glycine cleavage system T protein (aminomethyltransferase): 133699169, 133703398; glycine cleavage system H protein: 133678027.

[Reaction sequence 35 (genes listed for only part of it)]
1. L-Glutamyl-tRNA(Glu) <=> (S)-4-Amino-5-oxopentanoate. Reaction R04109 (133679347, 133691643, 133704623), as in step 2 of reaction sequence 8.
2. (S)-4-Amino-5-oxopentanoate <=> 5-Aminolevulinate. Reaction R02272 (133675866), as in step 3 of reaction sequence 8.
3. 5-Aminolevulinate <=> Porphobilinogen. Reaction R00036 (133692735), as in step 4 of reaction sequence 8.
4. Porphobilinogen <=> Hydroxymethylbilane. Reaction R00084 (133672282, 133693183), as in step 5 of reaction sequence 8.
5. Hydroxymethylbilane <=> Uroporphyrinogen III. Reaction R03165 (133682401), as in step 6 of reaction sequence 8.
6. Uroporphyrinogen III <=> Precorrin 2. 2 S-Adenosyl-L-methionine + Uroporphyrinogen III <=> 2 S-Adenosyl-L-homocysteine + Precorrin 2 (R03194, EC 2.1.1.107). Catalysed by uroporphyrin-III C-methyltransferase: 133680938.
7. Precorrin 2 <=> Sirohydrochlorin. Reaction R03947. No gene is listed for this step.
8. Sirohydrochlorin <=> Siroheme. Siroheme + 2 H+ <=> Fe2+ + Sirohydrochlorin (R02864, EC 4.99.1.4). Catalysed by sirohydrochlorin ferrochelatase: 133678779.

[Reaction sequence 36 (genes listed for only part of it)]
1. Ammonia <=> L-Glutamine. ATP + L-Glutamate + Ammonia <=> ADP + Orthophosphate + L-Glutamine (R00253, EC 6.3.1.2). Catalysed by glutamine synthetase: 133671691, 133673520, 133676164, 133678748, 133695395, 133697427, 133699565, 133705260.
2. L-Glutamine <=> Carbamoyl phosphate. 2 ATP + L-Glutamine + HCO3- + H2O <=> 2 ADP + Orthophosphate + L-Glutamate + Carbamoyl phosphate (R00575, EC 6.3.5.5). Catalysed by carbamoyl-phosphate synthase large subunit: 133697688; carbamoyl-phosphate synthase small subunit: 133673720, 133700541.
3. Carbamoyl phosphate <=> L-Citrulline. Carbamoyl phosphate + L-Ornithine <=> Orthophosphate + L-Citrulline (R01398, EC 2.1.3.3). Catalysed by ornithine carbamoyltransferase: 133694458.
4. L-Citrulline <=> N-(L-Arginino)succinate. ATP + L-Citrulline + L-Aspartate <=> AMP + Diphosphate + N-(L-Arginino)succinate (R01954, EC 6.3.4.5). Catalysed by argininosuccinate synthase: 133697944, 133704246.
5. N-(L-Arginino)succinate <=> L-Arginine. N-(L-Arginino)succinate <=> Fumarate + L-Arginine (R01086, EC 4.3.2.1). Catalysed by argininosuccinate lyase: 133692145.
6. L-Arginine <=> CO2 + Ammonia. Reaction R13308. No gene is listed for this step.

[Reaction sequence 37 (genes listed for only part of it)]
1. L-Valine <=> 3-Methyl-2-oxobutanoic acid. Reaction R01214 (133673358, 133679408, 133691388), as in step 5 of reaction sequence 6.
2. 3-Methyl-2-oxobutanoic acid <=> 2-Dehydropantoate. 5,10-Methylenetetrahydrofolate + 3-Methyl-2-oxobutanoic acid + H2O <=> Tetrahydrofolate + 2-Dehydropantoate (R01226, EC 2.1.2.11). Catalysed by 3-methyl-2-oxobutanoate hydroxymethyltransferase: 133681660.
3. 2-Dehydropantoate <=> (R)-Pantoate. Reaction R02472. No gene is listed for this step.
4. New starting compound: L-Aspartate <=> beta-Alanine. L-Aspartate <=> beta-Alanine + CO2 (R00489, EC 4.1.1.15). Catalysed by glutamate decarboxylase: 133671602, 133678536, 133698029, 133698137, 133699568, 133704847.
5. (R)-Pantoate + beta-Alanine <=> Pantothenate. ATP + (R)-Pantoate + beta-Alanine <=> AMP + Diphosphate + Pantothenate (R02473, EC 6.3.2.1). Catalysed by pantoate--beta-alanine ligase: 133692111.

[Reaction sequence 38 (genes listed for only part of it)]
1. D-Glucose 1-phosphate <=> ADP-glucose. ATP + D-Glucose 1-phosphate <=> Diphosphate + ADP-glucose (R00948, EC 2.7.7.27). Catalysed by glucose-1-phosphate adenylyltransferase: 133672734, 133679532, 133682093, 133682510, 133692504, 133694485, 133698640, 133705881.
2. ADP-glucose <=> Amylose. ADP-glucose + Amylose <=> ADP + Amylose (R02421, EC 2.4.1.21, 2.4.1.242). Catalysed by starch synthase: 133671218, 133673593, 133674603, 133675904, 133698642, 133704689; granule-bound starch synthase: 133667995, 133703057.
3. Amylose <=> Starch (R02110, EC 2.4.1.18). Catalysed by 1,4-alpha-glucan branching enzyme: 133680293, 133687773, 133693551.
4. Starch <=> Maltodextrin. Starch + n H2O <=> (n+1) Maltodextrin (R11261, EC 3.2.1.68). Catalysed by isoamylase: 133674825, 133688019, 133692319, 133692380.
5. Maltodextrin <=> 1-alpha-D-[(1->4)-alpha-D-Glucosyl](n-1)-alpha-D-glucopyranoside. Reaction R01824. No gene is listed for this step.
6. 1-alpha-D-[(1->4)-alpha-D-Glucosyl](n-1)-alpha-D-glucopyranoside <=> alpha,alpha-Trehalose. Reaction R11256. No gene is listed for this step.

[Reaction sequence 39 (genes listed for only part of it)]
1. L-Methionine <=> S-Adenosyl-L-methionine. Reaction R00177 (133669758, 133681434, 133687928, 133690725, 133695928, 133704604), as in step 1 of reaction sequence 28.
2. S-Adenosyl-L-methionine <=> Nicotianamine. 3 S-Adenosyl-L-methionine <=> 3 5'-Methylthioadenosine + Nicotianamine (R00075, EC 2.5.1.43). Catalysed by nicotianamine synthase: 133694303, 133696044, 133698202.
3. Nicotianamine <=> 3''-Deamino-3''-oxonicotianamine. Reaction R07277. No gene is listed for this step.
4. 3''-Deamino-3''-oxonicotianamine <=> 2'-Deoxymugineic acid. 2'-Deoxymugineic acid + NAD+ <=> 3''-Deamino-3''-oxonicotianamine + NADH + H+ (R07141, EC 1.1.1.285). Catalysed by 3''-deamino-3''-oxonicotianamine reductase: 133678267, 133694499, 133704800. Alternatively: 2'-Deoxymugineic acid + NADP+ <=> 3''-Deamino-3''-oxonicotianamine + NADPH + H+ (R07142, EC 1.1.1.285). Catalysed by 3''-deamino-3''-oxonicotianamine reductase: 133678267, 133694499, 133704800.
5. 2'-Deoxymugineic acid <=> Mugineic acid. Reaction R07185. No gene is listed for this step.
6. Mugineic acid <=> 3-Epihydroxymugineic acid. Reaction R07186. No gene is listed for this step.
7. From the product of step 4: 2'-Deoxymugineic acid <=> 3-Epihydroxy-2'-deoxymugineic acid. Reaction R07187. No gene is listed for this step.
8. 3-Epihydroxy-2'-deoxymugineic acid <=> 3-Epihydroxymugineic acid. Reaction R12826. No gene is listed for this step.

[Reaction sequence 40]
1. Chorismate <=> Prephenate. Reaction R01715 (133671396, 133673914, 133696745), as in step 1 of reaction sequence 30.
2. Prephenate <=> Phenylpyruvate. Prephenate <=> Phenylpyruvate + H2O + CO2 (R01373, EC 4.2.1.51, 4.2.1.91). Catalysed by arogenate/prephenate dehydratase: 133680599, 133698542, 133699280, 133702716, 133704049.

The pathway described above: Biosynthesis of secondary metabolites - Populus nigra (Lombardy poplar)
KEGG pathway pnz01110
